Reactions with no subsystem in an organism or community that the file does not name (part 3 of 3)
Subsystem of Oleispira_sp_MAG_02_testmultiplegenomes (TheMEMOLab/SalmonMicrobialGenomeAtlas_SMGA), a genome-scale metabolic model of an organism or community that the file does not name. It holds 271 reactions and 172 genes.

- H2O + 1,2-dioctadecanoyl-sn-glycerol 3-phosphate ⇌ H+ + Octadecanoate (n-C18:0) + 2-octadecanoyl-sn-glycerol 3-phosphate in the cytosol. Phospholipase A1 phosphatidate n C18 0 periplasm (EC 3.1.1.32), encoded by Oleispira_sp._MAG_02__testmultiplegenomes.RAST.CDS.620.
- ATP + Hexadecenoate (n-C16:1) + 2-Acyl-sn-glycero-3-phosphoglycerol (n-C16:1) → H+ + Diphosphate + AMP + Phosphatidylglycerol (dihexadec-9-enoyl, n-C16:1) in the cytosol. 2 acyl glycerophospho glycerol acyltransferase n C16 1 (EC 2.3.1.40), encoded by Oleispira_sp._MAG_02__testmultiplegenomes.RAST.CDS.1115.
- ATP + CoA + Hexadecenoate (n-C16:1) → Diphosphate + AMP + Hexadecenoyl-CoA (n-C16:1CoA) in the cytosol. fatty acid CoA ligase hexadecenoate peroxisomal, encoded by Oleispira_sp._MAG_02__testmultiplegenomes.RAST.CDS.1120.
- ATP + Hexadecanoate (n-C16:0) + 2-Acyl-sn-glycero-3-phosphoglycerol (n-C16:0) → H+ + Diphosphate + AMP + Phosphatidylglycerol (dihexadecanoyl, n-C16:0) in the cytosol. 2 acyl glycerophospho glycerol acyltransferase n C16 0 (EC 2.3.1.40), encoded by Oleispira_sp._MAG_02__testmultiplegenomes.RAST.CDS.1115.
- Phosphatidylglycerol (dihexadecanoyl, n-C16:0) + alipp ⇌ H+ + 2-Acyl-sn-glycero-3-phosphoglycerol (n-C16:0) + lipp in the cytosol. apolipoprotein N acyltransferase phosphatidylglycerol periplasm, encoded by Oleispira_sp._MAG_02__testmultiplegenomes.RAST.CDS.77 or (Oleispira_sp._MAG_02__testmultiplegenomes.RAST.CDS.2232 or Oleispira_sp._MAG_02__testmultiplegenomes.RAST.CDS.77).
- ATP + CoA + Octadecenoate (n-C18:1) → Diphosphate + AMP + Octadecenoyl-CoA (n-C18:1CoA) in the cytosol. fatty acid CoA ligase octadecenoate, encoded by Oleispira_sp._MAG_02__testmultiplegenomes.RAST.CDS.1120.
- ATP + Tetradecenoate (n-C14:1) + 2-Acyl-sn-glycero-3-phosphoethanolamine (n-C14:1) → H+ + Diphosphate + AMP + Phosphatidylethanolamine (ditetradec-7-enoyl, n-C14:1) in the cytosol. 2 acyl glycerophospho ethanolamine acyltransferase n C14 1 (EC 2.3.1.40), encoded by Oleispira_sp._MAG_02__testmultiplegenomes.RAST.CDS.1115.
- Palmitoyl-CoA (n-C16:0CoA) + 1-hexadecanoyl-sn-glycerol 3-phosphate → CoA + 1,2-dihexadecanoyl-sn-glycerol 3-phosphate in the cytosol. palmitoyl 1 acylglycerol 3 phosphate O acyltransferase (EC 2.3.1.51), encoded by Oleispira_sp._MAG_02__testmultiplegenomes.RAST.CDS.277.
- CTP + 1,2-dihexadec-9-enoyl-sn-glycerol 3-phosphate → H+ + Diphosphate + CDP-1,2-dihexadec-9-enoylglycerol in the cytosol. CDP diacylglycerol synthetase n C16 1 (EC 2.7.7.41), encoded by Oleispira_sp._MAG_02__testmultiplegenomes.RAST.CDS.2362.
- L-Serine + CDP-1,2-dihexadec-9-enoylglycerol → 2 H+ + CMP + Phosphatidylserine (dihexadec-9-enoyl, n-C16:1) in the cytosol. Phosphatidylserine syntase n C16 1 (EC 2.7.8.8), encoded by Oleispira_sp._MAG_02__testmultiplegenomes.RAST.CDS.1367.
- 2 H+ + Phosphatidylserine (dihexadec-9-enoyl, n-C16:1) → CO2 + Phosphatidylethanolamine (dihexadec-9enoyl, n-C16:1) in the cytosol. Phosphatidylserine decarboxylase n C16 1 (EC 4.1.1.65), encoded by Oleispira_sp._MAG_02__testmultiplegenomes.RAST.CDS.1421.
- CTP + 1,2-ditetradec-7-enoyl-sn-glycerol 3-phosphate → H+ + Diphosphate + CDP-1,2-ditetradec-7-enoylglycerol in the cytosol. CDP diacylglycerol synthetase n C14 1 (EC 2.7.7.41), encoded by Oleispira_sp._MAG_02__testmultiplegenomes.RAST.CDS.2362.
- L-Serine + CDP-1,2-ditetradec-7-enoylglycerol → 2 H+ + CMP + Phosphatidylserine (ditetradec-7-enoyl, n-C14:1) in the cytosol. Phosphatidylserine syntase n C14 1 (EC 2.7.8.8), encoded by Oleispira_sp._MAG_02__testmultiplegenomes.RAST.CDS.1367.
- 2 H+ + Phosphatidylserine (ditetradec-7-enoyl, n-C14:1) → CO2 + Phosphatidylethanolamine (ditetradec-7-enoyl, n-C14:1) in the cytosol. Phosphatidylserine decarboxylase n C14 1 (EC 4.1.1.65), encoded by Oleispira_sp._MAG_02__testmultiplegenomes.RAST.CDS.1421.
- CTP + 1,2-ditetradecanoyl-sn-glycerol 3-phosphate → H+ + Diphosphate + CDP-1,2-ditetradecanoylglycerol in the cytosol. CDP diacylglycerol synthetase n C14 0 (EC 2.7.7.41), encoded by Oleispira_sp._MAG_02__testmultiplegenomes.RAST.CDS.2362.
- L-Serine + CDP-1,2-ditetradecanoylglycerol → 2 H+ + CMP + Phosphatidylserine (ditetradecanoyl, n-C14:0) in the cytosol. Phosphatidylserine syntase n C14 0 (EC 2.7.8.8), encoded by Oleispira_sp._MAG_02__testmultiplegenomes.RAST.CDS.1367.
- 2 H+ + Phosphatidylserine (ditetradecanoyl, n-C14:0) → CO2 + Phosphatidylethanolamine (ditetradecanoyl, n-C14:0) in the cytosol. Phosphatidylserine decarboxylase n C14 0 (EC 4.1.1.65), encoded by Oleispira_sp._MAG_02__testmultiplegenomes.RAST.CDS.1421.
- CTP + 1,2-dioctadec-11-enoyl-sn-glycerol 3-phosphate → H+ + Diphosphate + CDP-1,2-dioctadec-11-enoylglycerol in the cytosol. CDP diacylglycerol synthetase n C18 1 (EC 2.7.7.41), encoded by Oleispira_sp._MAG_02__testmultiplegenomes.RAST.CDS.2362.
- L-Serine + CDP-1,2-dioctadec-11-enoylglycerol → 2 H+ + CMP + Phosphatidylserine (dioctadec-11-enoyl, n-C18:1) in the cytosol. Phosphatidylserine syntase n C18 1 (EC 2.7.8.8), encoded by Oleispira_sp._MAG_02__testmultiplegenomes.RAST.CDS.1367.
- 2 H+ + Phosphatidylserine (dioctadec-11-enoyl, n-C18:1) → CO2 + Phosphatidylethanolamine (dioctadec-11-enoyl, n-C18:1) in the cytosol. Phosphatidylserine decarboxylase n C18 1 (EC 4.1.1.65), encoded by Oleispira_sp._MAG_02__testmultiplegenomes.RAST.CDS.1421.
- H2O + P1,P5-Bis(5'-adenosyl) pentaphosphate ⇌ ATP + ADP in the cytosol. P1 P5 bis5 adenosylpentaphosphate nucleotidohydrolase ATP forming (EC 3.6.1.61), encoded by Oleispira_sp._MAG_02__testmultiplegenomes.RAST.CDS.1773.
- H+ + NADH + Trans-octadec-2-enoyl-[acyl-carrier protein] ⇌ NAD+ + Octadecanoyl-ACP (n-C18:0ACP) in the cytosol. enoyl acyl carrier protein reductase NADH n C18 0 (EC 1.3.1.9), encoded by Oleispira_sp._MAG_02__testmultiplegenomes.RAST.CDS.2550.
- 2 H+ + 1-octadecanoyl-sn-glycerol 3-phosphate + Octadecanoyl-ACP (n-C18:0ACP) → ACP + 1,2-dioctadecanoyl-sn-glycerol 3-phosphate in the cytosol. 1 octadecanoyl sn glycerol 3 phosphate O acyltransferase n C18 0 (EC 2.3.1.51), encoded by Oleispira_sp._MAG_02__testmultiplegenomes.RAST.CDS.277.
- CTP + 1,2-dioctadecanoyl-sn-glycerol 3-phosphate → H+ + Diphosphate + CDP-1,2-dioctadecanoylglycerol in the cytosol. CDP diacylglycerol synthetase n C18 0 (EC 2.7.7.41), encoded by Oleispira_sp._MAG_02__testmultiplegenomes.RAST.CDS.2362.
- L-Serine + CDP-1,2-dioctadecanoylglycerol → 2 H+ + CMP + Phosphatidylserine (dioctadecanoyl, n-C18:0) in the cytosol. Phosphatidylserine syntase n C18 0 (EC 2.7.8.8), encoded by Oleispira_sp._MAG_02__testmultiplegenomes.RAST.CDS.1367.
- 2 H+ + Phosphatidylserine (dioctadecanoyl, n-C18:0) → CO2 + Phosphatidylethanolamine (dioctadecanoyl, n-C18:0) in the cytosol. Phosphatidylserine decarboxylase n C18 0 (EC 4.1.1.65), encoded by Oleispira_sp._MAG_02__testmultiplegenomes.RAST.CDS.1421.
- H2O + Tetradecanoyl-CoA (n-C14:0CoA) → H+ + CoA + Tetradecanoate (n-C14:0) in the cytosol. myristoyl CoA hydrolase (EC 3.1.2.2), encoded by Oleispira_sp._MAG_02__testmultiplegenomes.RAST.CDS.2275.
- H2O + Tetradecenoyl-CoA;(2E)-Tetradecenoyl-CoA → 2 H+ + CoA + Tetradecenoate (n-C14:1) in the cytosol. fatty acid CoA thioesterase tetradecenoate, encoded by Oleispira_sp._MAG_02__testmultiplegenomes.RAST.CDS.2275.
- Enterochelin + Iron (Fe3+) → Fe-enterobactin in the extracellular space. enterobactin FeIII binding spontaneous, encoded by unknown gene.
- H2O + gppppg ⇌ 2 GDP in the cytosol. Gp4G hydrolase, encoded by Oleispira_sp._MAG_02__testmultiplegenomes.RAST.CDS.1773.
- ATP + Heptosyl-heptosyl-kdo2-lipidA → 4 H+ + ADP + Phospho-heptosyl-heptosyl-kdo2-lipidA in the cytosol. LPS heptose kinase I LPS core synthesis, encoded by unknown gene.
- ADP-L-glycero-D-manno-heptose + Phospho-heptosyl-heptosyl-kdo2-lipidA → ADP + Heptosyl-phospho-heptosyl-heptosyl-kdo2-lipidA in the cytosol. heptosyltransferase III LPS core synthesis, encoded by unknown gene.
- ATP + Heptosyl-phospho-heptosyl-heptosyl-kdo2-lipidA → H+ + ADP + Phospho-heptosyl-phospho-heptosyl-heptosyl-kdo2-lipidA in the cytosol. LPS heptose kinase II LPS core synthesis, encoded by unknown gene.
- CMP-3-deoxy-D-manno-octulosonate + Phospho-heptosyl-phospho-heptosyl-heptosyl-kdo2-lipidA → H+ + CMP + Kdo-phospho-heptosyl-phospho-heptosyl-heptosyl-kdo2-lipidA in the cytosol. 3 deoxy D manno octulosonic acid transferase III LPS core biosynthesis, encoded by unknown gene.
- 4 H+ + DTDP-L-rhamnose + Kdo-phospho-heptosyl-phospho-heptosyl-heptosyl-kdo2-lipidA → DTDP + Inner core oligosaccharide lipid A (E coli) in the cytosol. rhamnosyltransferase I LPS core biosynthesis, encoded by unknown gene.
- UDPglucose + Inner core oligosaccharide lipid A (E coli) → 4 H+ + UDP + Glucosyl-inner core oligosaccharide lipid A in the cytosol. glucosyltransferase I LPS core synthesis, encoded by unknown gene.
- UDPglucose + Glucosyl-inner core oligosaccharide lipid A → UDP + Galactosyl-glucosyl-inner core oligosaccharide lipid A in the cytosol. galactosyltransferase I LPS core synthesis, encoded by unknown gene.
- UDPglucose + Galactosyl-glucosyl-inner core oligosaccharide lipid A → UDP + Glucosyl-galactosyl-glucosyl-inner core oligosaccharide lipid A in the cytosol. glucosyltransferase II LPS core synthesis, encoded by unknown gene.
- UDPglucose + Glucosyl-galactosyl-glucosyl-inner core oligosaccharide lipid A → UDP + Glucosyl-glucosyl-galactosyl-glucosyl-inner core oligosaccharide lipid A in the cytosol. glucosyltransferase III LPS core synthesis, encoded by unknown gene.
- ADP-L-glycero-D-manno-heptose + Glucosyl-glucosyl-galactosyl-glucosyl-inner core oligosaccharide lipid A → ADP + Core oligosaccharide lipid A in the cytosol. heptosyltransferase IV LPS core synthesis, encoded by unknown gene.
- H2O + 2-tetradec-7-enoyl-sn-glycerol 3-phosphate → 2 H+ + Glycerol 3-phosphate + Tetradecenoate (n-C14:1) in the cytosol. Lysophospholipase L2 2 acylglycerophosphotidate n C14 1 (EC 3.1.1.5), encoded by Oleispira_sp._MAG_02__testmultiplegenomes.RAST.CDS.2087 or Oleispira_sp._MAG_02__testmultiplegenomes.RAST.CDS.1970.
- H2O + 2-Acyl-sn-glycero-3-phosphoethanolamine (n-C14:1) → H+ + Tetradecenoate (n-C14:1) + Sn-Glycero-3-phosphoethanolamine in the cytosol. Lysophospholipase L2 2 acylglycerophosphoethanolamine n C14 1 (EC 3.1.1.5), encoded by Oleispira_sp._MAG_02__testmultiplegenomes.RAST.CDS.2087 or Oleispira_sp._MAG_02__testmultiplegenomes.RAST.CDS.1970.
- H2O + 2-Acyl-sn-glycero-3-phosphoglycerol (n-C14:1) → H+ + Tetradecenoate (n-C14:1) + Glycerophosphoglycerol in the cytosol. Lysophospholipase L2 2 acylglycerophosphoglycerol n C14 1 (EC 3.1.1.5), encoded by Oleispira_sp._MAG_02__testmultiplegenomes.RAST.CDS.1970 or Oleispira_sp._MAG_02__testmultiplegenomes.RAST.CDS.2087.
- H2O + Two disacharide linked murein units, pentapeptide crosslinked tetrapeptide (A2pm->D-ala) (middle of chain) ⇌ D-Alanine + Two disacharide linked murein units, tetrapeptide corsslinked tetrapeptide (A2pm->D-ala) (middle of chain) in the cytosol. murein D D carboxypeptidase murein5px4p periplasm (EC 3.4.16.4), encoded by Oleispira_sp._MAG_02__testmultiplegenomes.RAST.CDS.1457 or Oleispira_sp._MAG_02__testmultiplegenomes.RAST.CDS.2203 or Oleispira_sp._MAG_02__testmultiplegenomes.RAST.CDS.1743.
- H2O + Two linked disacharide pentapeptide and tetrapeptide murein units (uncrosslinked, middle of chain) ⇌ D-Alanine + Two linked disacharide tetrapeptide murein units (uncrosslinked, middle of chain) in the cytosol. murein D D carboxypeptidase murein5p4p periplasm (EC 3.4.16.4), encoded by Oleispira_sp._MAG_02__testmultiplegenomes.RAST.CDS.1457 or Oleispira_sp._MAG_02__testmultiplegenomes.RAST.CDS.1743 or Oleispira_sp._MAG_02__testmultiplegenomes.RAST.CDS.2203.
- H2O + Three disacharide linked murein units (tetrapeptide crosslinked tetrapeptide (A2pm->D-ala) & tetrapeptide corsslinked tetrapeptide (A2pm->D-ala)) (middle of chain) ⇌ Three disacharide linked murein units (tetrapeptide crosslinked tetrapeptide (A2pm->D-ala), one uncrosslinked tetrapaptide) (middle of chain) in the cytosol. murein D D endopeptidase murein4px4px4p periplasm, encoded by Oleispira_sp._MAG_02__testmultiplegenomes.RAST.CDS.2203 or Oleispira_sp._MAG_02__testmultiplegenomes.RAST.CDS.1743 or Oleispira_sp._MAG_02__testmultiplegenomes.RAST.CDS.1457.
- H2O + DTTP → 2 H+ + Diphosphate + DTMP in the cytosol. RXN0 5107c (EC 3.6.1.-), encoded by Oleispira_sp._MAG_02__testmultiplegenomes.RAST.CDS.443.
- H2O + Phosphatidylglycerophosphate (didodecanoyl, n-C12:0) → H+ + Phosphate + Phosphatidylglycerol (didodecanoyl, n-C12:0) in the cytosol. phosphatidylglycerol phosphate phosphatase periplasm n C14 0 (EC 3.1.3.27), encoded by Oleispira_sp._MAG_02__testmultiplegenomes.RAST.CDS.1240 or Oleispira_sp._MAG_02__testmultiplegenomes.RAST.CDS.341.
- H2O + Phosphatidylglycerophosphate (ditetradecanoyl, n-C14:0) → H+ + Phosphate + Phosphatidylglycerol (ditetradecanoyl, n-C14:0) in the cytosol. phosphatidylglycerol phosphate phosphatase periplasm n C14 0 (EC 3.1.3.27), encoded by Oleispira_sp._MAG_02__testmultiplegenomes.RAST.CDS.1240 or Oleispira_sp._MAG_02__testmultiplegenomes.RAST.CDS.341.
- H2O + Phosphatidylglycerophosphate (ditetradec-7-enoyl, n-C14:1) → H+ + Phosphate + Phosphatidylglycerol (ditetradec-7-enoyl, n-C14:1) in the cytosol. phosphatidylglycerol phosphate phosphatase periplasm n C14 1 (EC 3.1.3.27), encoded by Oleispira_sp._MAG_02__testmultiplegenomes.RAST.CDS.341 or Oleispira_sp._MAG_02__testmultiplegenomes.RAST.CDS.1240.
- H2O + Phosphatidylglycerophosphate (dihexadecanoyl, n-C16:0) → H+ + Phosphate + Phosphatidylglycerol (dihexadecanoyl, n-C16:0) in the cytosol. phosphatidylglycerol phosphate phosphatase periplasm n C16 0 (EC 3.1.3.27), encoded by Oleispira_sp._MAG_02__testmultiplegenomes.RAST.CDS.1240 or Oleispira_sp._MAG_02__testmultiplegenomes.RAST.CDS.341.
- H2O + Phosphatidylglycerophosphate (dihexadec-9-enoyl, n-C16:1) → H+ + Phosphate + Phosphatidylglycerol (dihexadec-9-enoyl, n-C16:1) in the cytosol. phosphatidylglycerol phosphate phosphatase periplasm n C16 1 (EC 3.1.3.27), encoded by Oleispira_sp._MAG_02__testmultiplegenomes.RAST.CDS.1240 or Oleispira_sp._MAG_02__testmultiplegenomes.RAST.CDS.341.
- H2O + Phosphatidylglycerophosphate (dioctadec-11-enoyl, n-C18:1) → H+ + Phosphate + Phosphatidylglycerol (dioctadec-11-enoyl, n-C18:1) in the cytosol. phosphatidylglycerol phosphate phosphatase periplasm n C18 1 (EC 3.1.3.27), encoded by Oleispira_sp._MAG_02__testmultiplegenomes.RAST.CDS.1240 or Oleispira_sp._MAG_02__testmultiplegenomes.RAST.CDS.341.
- ATP + Phosphate ⇌ ADP + Diphosphate in the cytosol. polyphosphate kinase (EC 2.7.4.1), encoded by Oleispira_sp._MAG_02__testmultiplegenomes.RAST.CDS.2331.
- ATP + H2O + GTP + Sulfate → H+ + Phosphate + Diphosphate + GDP + Adenosine 5'-phosphosulfate in the cytosol. Sulfate adenyltransferase, encoded by Oleispira_sp._MAG_02__testmultiplegenomes.RAST.CDS.2093 and Oleispira_sp._MAG_02__testmultiplegenomes.RAST.CDS.2094.
- Adenosine 5'-phosphosulfate + Reduced thioredoxin → H+ + AMP + Sulfite + Oxidized thioredoxin in the cytosol. AMP sulfite thioredoxin disulfide oxidoreductaseadenosine 5 phosphosulfate forming (EC 1.8.4.10), encoded by Oleispira_sp._MAG_02__testmultiplegenomes.RAST.CDS.27.
- H+ + GMP + DATP ⇌ GDP + DADP in the cytosol. Guanylate kinase, encoded by Oleispira_sp._MAG_02__testmultiplegenomes.RAST.CDS.1859.
- FADH2 + Ubiquinone-8 → H+ + FAD + Ubiquinol-8 in the cytosol. succinate dehyrdogenase, encoded by Oleispira_sp._MAG_02__testmultiplegenomes.RAST.CDS.493 or Oleispira_sp._MAG_02__testmultiplegenomes.RAST.CDS.494.
- H+ + Tetradecanoyl-CoA (n-C14:0CoA) + 1-tetradecanoyl-sn-glycerol 3-phosphate → CoA + 1,2-ditetradecanoyl-sn-glycerol 3-phosphate in the cytosol. myristoyl 1 acylglycerol 3 phosphate O acyltransferase (EC 2.3.1.51), encoded by Oleispira_sp._MAG_02__testmultiplegenomes.RAST.CDS.277.
- H+ + 1-octadecanoyl-sn-glycerol 3-phosphate + Stearoyl-CoA (n-C18:0CoA) → CoA + 1,2-dioctadecanoyl-sn-glycerol 3-phosphate in the cytosol. stearoyl 1 acylglycerol 3 phosphate O acyltransferase (EC 2.3.1.51), encoded by Oleispira_sp._MAG_02__testmultiplegenomes.RAST.CDS.277.
- H2O + pgpi17 → H+ + Phosphate + pgi17 in the cytosol. isoheptadecanoyl Phosphatidylglycerophosphate phosphohydrolase (EC 3.1.3.27), encoded by Oleispira_sp._MAG_02__testmultiplegenomes.RAST.CDS.1240 or Oleispira_sp._MAG_02__testmultiplegenomes.RAST.CDS.341.
- H2O + pgpai17 → H+ + Phosphate + pgai17 in the cytosol. anteisoheptadecanoyl Phosphatidylglycerophosphate phosphohydrolase (EC 3.1.3.27), encoded by Oleispira_sp._MAG_02__testmultiplegenomes.RAST.CDS.1240 or Oleispira_sp._MAG_02__testmultiplegenomes.RAST.CDS.341.
- H2O + pgpi14 → H+ + Phosphate + pgi14 in the cytosol. isotetradecanoyl Phosphatidylglycerophosphate phosphohydrolase (EC 3.1.3.27), encoded by Oleispira_sp._MAG_02__testmultiplegenomes.RAST.CDS.341 or Oleispira_sp._MAG_02__testmultiplegenomes.RAST.CDS.1240.
- H2O + pgpi15 → H+ + Phosphate + pgi15 in the cytosol. isopentadecanoyl Phosphatidylglycerophosphate phosphohydrolase (EC 3.1.3.27), encoded by Oleispira_sp._MAG_02__testmultiplegenomes.RAST.CDS.341 or Oleispira_sp._MAG_02__testmultiplegenomes.RAST.CDS.1240.
- H2O + pgpai15 → H+ + Phosphate + pgai15 in the cytosol. anteisopentadecanoyl Phosphatidylglycerophosphate phosphohydrolase (EC 3.1.3.27), encoded by Oleispira_sp._MAG_02__testmultiplegenomes.RAST.CDS.341 or Oleispira_sp._MAG_02__testmultiplegenomes.RAST.CDS.1240.
- H2O + pgpi16 → H+ + Phosphate + pgi16 in the cytosol. isohexadecanoyl Phosphatidylglycerophosphate phosphohydrolase (EC 3.1.3.27), encoded by Oleispira_sp._MAG_02__testmultiplegenomes.RAST.CDS.341 or Oleispira_sp._MAG_02__testmultiplegenomes.RAST.CDS.1240.
- NAD+ + O-Phospho-4-hydroxy-L-threonine → CO2 + NADH + 3a2opp in the cytosol. 4 phosphonooxythreonine NAD oxidoreductase (EC 1.1.1.262), encoded by Oleispira_sp._MAG_02__testmultiplegenomes.RAST.CDS.2490.
- H+ + NADH + Nitrous oxide → H2O + NAD+ + Nitrogen in the cytosol. Nitrogen NAD oxidoreductase N2O forming (EC 1.7.99.6), encoded by Oleispira_sp._MAG_02__testmultiplegenomes.RAST.CDS.2369.
- H2O + Glycylproline → Glycine + L-Proline in the cytosol. methionyl aminopeptidase, encoded by Oleispira_sp._MAG_02__testmultiplegenomes.RAST.CDS.1616 or Oleispira_sp._MAG_02__testmultiplegenomes.RAST.CDS.1021 or (Oleispira_sp._MAG_02__testmultiplegenomes.RAST.CDS.786 or Oleispira_sp._MAG_02__testmultiplegenomes.RAST.CDS.67).
- L-Proline + Ubiquinone-8 → H+ + 1-Pyrroline-5-carboxylate + Ubiquinol-8 in the cytosol. proline oxidase (EC 1.5.1.2), encoded by Oleispira_sp._MAG_02__testmultiplegenomes.RAST.CDS.1261 or Oleispira_sp._MAG_02__testmultiplegenomes.RAST.CDS.1262.
- H2O + L alaninylleucine → L-Alanine + L-Leucine in the cytosol. RXN0 6979c (EC 3.4.13.18), encoded by Oleispira_sp._MAG_02__testmultiplegenomes.RAST.CDS.1616 or Oleispira_sp._MAG_02__testmultiplegenomes.RAST.CDS.1021 or (Oleispira_sp._MAG_02__testmultiplegenomes.RAST.CDS.67 or Oleispira_sp._MAG_02__testmultiplegenomes.RAST.CDS.786).
- → proteinsynth in the cytosol. Protein biosynthesis, encoded by (Oleispira_sp._MAG_02__testmultiplegenomes.RAST.CDS.1325 and Oleispira_sp._MAG_02__testmultiplegenomes.RAST.CDS.1338 and Oleispira_sp._MAG_02__testmultiplegenomes.RAST.CDS.1871 and Oleispira_sp._MAG_02__testmultiplegenomes.RAST.CDS.1122 and Oleispira_sp._MAG_02__testmultiplegenomes.RAST.CDS.1186 and Oleispira_sp._MAG_02__testmultiplegenomes.RAST.CDS.1331 and (Oleispira_sp._MAG_02__testmultiplegenomes.RAST.CDS.396 or Oleispira_sp._MAG_02__testmultiplegenomes.RAST.CDS.352) and Oleispira_sp._MAG_02__testmultiplegenomes.RAST.CDS.530 and Oleispira_sp._MAG_02__testmultiplegenomes.RAST.CDS.2280 and Oleispira_sp._MAG_02__testmultiplegenomes.RAST.CDS.1960 and Oleispira_sp._MAG_02__testmultiplegenomes.RAST.CDS.2644 and Oleispira_sp._MAG_02__testmultiplegenomes.RAST.CDS.1282 and Oleispira_sp._MAG_02__testmultiplegenomes.RAST.CDS.529 and Oleispira_sp._MAG_02__testmultiplegenomes.RAST.CDS.2199 and Oleispira_sp._MAG_02__testmultiplegenomes.RAST.CDS.1962 and Oleispira_sp._MAG_02__testmultiplegenomes.RAST.CDS.6 and Oleispira_sp._MAG_02__testmultiplegenomes.RAST.CDS.654 and Oleispira_sp._MAG_02__testmultiplegenomes.RAST.CDS.1335 and Oleispira_sp._MAG_02__testmultiplegenomes.RAST.CDS.1469 and Oleispira_sp._MAG_02__testmultiplegenomes.RAST.CDS.1961 and Oleispira_sp._MAG_02__testmultiplegenomes.RAST.CDS.1330 and Oleispira_sp._MAG_02__testmultiplegenomes.RAST.CDS.2317 and Oleispira_sp._MAG_02__testmultiplegenomes.RAST.CDS.1329 and Oleispira_sp._MAG_02__testmultiplegenomes.RAST.CDS.1963 and Oleispira_sp._MAG_02__testmultiplegenomes.RAST.CDS.2657 and Oleispira_sp._MAG_02__testmultiplegenomes.RAST.CDS.2656 and Oleispira_sp._MAG_02__testmultiplegenomes.RAST.CDS.1406 and Oleispira_sp._MAG_02__testmultiplegenomes.RAST.CDS.1328 and Oleispira_sp._MAG_02__testmultiplegenomes.RAST.CDS.2318 and Oleispira_sp._MAG_02__testmultiplegenomes.RAST.CDS.1326 and Oleispira_sp._MAG_02__testmultiplegenomes.RAST.CDS.2411 and Oleispira_sp._MAG_02__testmultiplegenomes.RAST.CDS.2073 and Oleispira_sp._MAG_02__testmultiplegenomes.RAST.CDS.1339 and Oleispira_sp._MAG_02__testmultiplegenomes.RAST.CDS.148 and Oleispira_sp._MAG_02__testmultiplegenomes.RAST.CDS.1532 and Oleispira_sp._MAG_02__testmultiplegenomes.RAST.CDS.2036 and Oleispira_sp._MAG_02__testmultiplegenomes.RAST.CDS.1334 and Oleispira_sp._MAG_02__testmultiplegenomes.RAST.CDS.1327 and Oleispira_sp._MAG_02__testmultiplegenomes.RAST.CDS.2257 and Oleispira_sp._MAG_02__testmultiplegenomes.RAST.CDS.2649 and Oleispira_sp._MAG_02__testmultiplegenomes.RAST.CDS.1333 and Oleispira_sp._MAG_02__testmultiplegenomes.RAST.CDS.1332 and Oleispira_sp._MAG_02__testmultiplegenomes.RAST.CDS.1324 and Oleispira_sp._MAG_02__testmultiplegenomes.RAST.CDS.1319 and (Oleispira_sp._MAG_02__testmultiplegenomes.RAST.CDS.1405 or Oleispira_sp._MAG_02__testmultiplegenomes.RAST.CDS.51) and Oleispira_sp._MAG_02__testmultiplegenomes.RAST.CDS.1337 and Oleispira_sp._MAG_02__testmultiplegenomes.RAST.CDS.2334 and Oleispira_sp._MAG_02__testmultiplegenomes.RAST.CDS.298 and Oleispira_sp._MAG_02__testmultiplegenomes.RAST.CDS.1314 and Oleispira_sp._MAG_02__testmultiplegenomes.RAST.CDS.1758 and Oleispira_sp._MAG_02__testmultiplegenomes.RAST.CDS.1531 and Oleispira_sp._MAG_02__testmultiplegenomes.RAST.CDS.1336 and Oleispira_sp._MAG_02__testmultiplegenomes.RAST.CDS.1322 and Oleispira_sp._MAG_02__testmultiplegenomes.RAST.CDS.1320 and Oleispira_sp._MAG_02__testmultiplegenomes.RAST.CDS.1321 and Oleispira_sp._MAG_02__testmultiplegenomes.RAST.CDS.1387 and Oleispira_sp._MAG_02__testmultiplegenomes.RAST.CDS.1313 and (Oleispira_sp._MAG_02__testmultiplegenomes.RAST.CDS.2315 or Oleispira_sp._MAG_02__testmultiplegenomes.RAST.CDS.2611) and Oleispira_sp._MAG_02__testmultiplegenomes.RAST.CDS.1870 and Oleispira_sp._MAG_02__testmultiplegenomes.RAST.CDS.1323) or Oleispira_sp._MAG_02__testmultiplegenomes.RAST.CDS.2627 or Oleispira_sp._MAG_02__testmultiplegenomes.RAST.CDS.1533 or Oleispira_sp._MAG_02__testmultiplegenomes.RAST.CDS.1530.
- → dnarep in the cytosol. DNA replication, encoded by Oleispira_sp._MAG_02__testmultiplegenomes.RAST.CDS.975 or (Oleispira_sp._MAG_02__testmultiplegenomes.RAST.CDS.708 and Oleispira_sp._MAG_02__testmultiplegenomes.RAST.CDS.1756 and (Oleispira_sp._MAG_02__testmultiplegenomes.RAST.CDS.1552 or Oleispira_sp._MAG_02__testmultiplegenomes.RAST.CDS.491) and (Oleispira_sp._MAG_02__testmultiplegenomes.RAST.CDS.2465 or Oleispira_sp._MAG_02__testmultiplegenomes.RAST.CDS.1004) and Oleispira_sp._MAG_02__testmultiplegenomes.RAST.CDS.2379 and Oleispira_sp._MAG_02__testmultiplegenomes.RAST.CDS.2413 and Oleispira_sp._MAG_02__testmultiplegenomes.RAST.CDS.1757) or Oleispira_sp._MAG_02__testmultiplegenomes.RAST.CDS.2224 or Oleispira_sp._MAG_02__testmultiplegenomes.RAST.CDS.400 or Oleispira_sp._MAG_02__testmultiplegenomes.RAST.CDS.300.
- → rnatrans in the cytosol. RNA transcription, encoded by (Oleispira_sp._MAG_02__testmultiplegenomes.RAST.CDS.149 or Oleispira_sp._MAG_02__testmultiplegenomes.RAST.CDS.1964) and Oleispira_sp._MAG_02__testmultiplegenomes.RAST.CDS.1516 and (Oleispira_sp._MAG_02__testmultiplegenomes.RAST.CDS.1554 or Oleispira_sp._MAG_02__testmultiplegenomes.RAST.CDS.531 or Oleispira_sp._MAG_02__testmultiplegenomes.RAST.CDS.1555) and (Oleispira_sp._MAG_02__testmultiplegenomes.RAST.CDS.1554 or Oleispira_sp._MAG_02__testmultiplegenomes.RAST.CDS.1555 or Oleispira_sp._MAG_02__testmultiplegenomes.RAST.CDS.531) and Oleispira_sp._MAG_02__testmultiplegenomes.RAST.CDS.1632 and Oleispira_sp._MAG_02__testmultiplegenomes.RAST.CDS.1759 and (Oleispira_sp._MAG_02__testmultiplegenomes.RAST.CDS.1799 or Oleispira_sp._MAG_02__testmultiplegenomes.RAST.CDS.2524) and Oleispira_sp._MAG_02__testmultiplegenomes.RAST.CDS.301.
- Ammonium + Glyoxylate → H2O + imogly in the cytosol. RXN 13329c, encoded by unknown gene.
- ATP + Bicarbonate + Holocarboxylase (biotin covalent bound to Lys residue of apoC) → H+ + ADP + Phosphate + Apocarboxylase (Lys residue) in the cytosol. biotin carboxyl carrier protein carbon dioxide ligase ADP forming (EC 6.3.4.14), encoded by (Oleispira_sp._MAG_02__testmultiplegenomes.RAST.CDS.781 or Oleispira_sp._MAG_02__testmultiplegenomes.RAST.CDS.383) and (Oleispira_sp._MAG_02__testmultiplegenomes.RAST.CDS.781 or Oleispira_sp._MAG_02__testmultiplegenomes.RAST.CDS.383).
- Acetyl-CoA + Apocarboxylase (Lys residue) → Malonyl CoA + Holocarboxylase (biotin covalent bound to Lys residue of apoC) in the cytosol. Acetyl CoA carbon dioxide ligase ADP forming (EC 6.4.1.2), encoded by (Oleispira_sp._MAG_02__testmultiplegenomes.RAST.CDS.781 or Oleispira_sp._MAG_02__testmultiplegenomes.RAST.CDS.383) and (Oleispira_sp._MAG_02__testmultiplegenomes.RAST.CDS.383 or Oleispira_sp._MAG_02__testmultiplegenomes.RAST.CDS.781).